# Phenylalanine, tyrosine and tryptophan biosynthesis - Xanthomonas oryzae pv. oryzae MAFF 311018
KEGG pathway xom00400
Organism: Xanthomonas oryzae pv. oryzae MAFF 311018 (Prokaryotes > Bacteria > other Gammaproteobacteria > Xanthomonas)
The steps and any description are KEGG's general ones. This genome's genes are matched to them by orthology.
Class: Metabolism > Amino acid metabolism

Shikimate pathway, phosphoenolpyruvate + erythrose-4P => chorismate (module M00022, complete in this genome):
Step 1: Phosphoenolpyruvate + D-Erythrose 4-phosphate => 2-Dehydro-3-deoxy-D-arabino-heptonate 7-phosphate. Phosphoenolpyruvate + D-Erythrose 4-phosphate + H2O <=> 2-Dehydro-3-deoxy-D-arabino-heptonate 7-phosphate + Orthophosphate (R01826, EC 2.5.1.54). Catalysed by 3-deoxy-7-phosphoheptulonate synthase: XOO0892, XOO4039.
Step 2: 2-Dehydro-3-deoxy-D-arabino-heptonate 7-phosphate => 3-Dehydroquinate. 2-Dehydro-3-deoxy-D-arabino-heptonate 7-phosphate <=> 3-Dehydroquinate + Orthophosphate (R03083, EC 4.2.3.4). Catalysed by 3-dehydroquinate synthase: XOO1143.
Step 3: 3-Dehydroquinate <=> 3-Dehydroshikimate. 3-Dehydroquinate <=> 3-Dehydroshikimate + H2O (R03084, EC 4.2.1.10). Catalysed by 3-dehydroquinate dehydratase I: XOO0299; 3-dehydroquinate dehydratase II: XOO0523.
Step 4: 3-Dehydroshikimate <=> Shikimate. Shikimate + NADP+ <=> 3-Dehydroshikimate + NADPH + H+ (R02413, EC 1.1.1.25). Catalysed by shikimate dehydrogenase: XOO0372.
Step 5: Shikimate => Shikimate 3-phosphate. ATP + Shikimate <=> ADP + Shikimate 3-phosphate (R02412, EC 2.7.1.71). Catalysed by shikimate kinase: XOO1144.
Step 6: Shikimate 3-phosphate <=> 5-O-(1-Carboxyvinyl)-3-phosphoshikimate. Phosphoenolpyruvate + Shikimate 3-phosphate <=> Orthophosphate + 5-O-(1-Carboxyvinyl)-3-phosphoshikimate (R03460, EC 2.5.1.19). Catalysed by 3-phosphoshikimate 1-carboxyvinyltransferase: XOO2266.
Step 7: 5-O-(1-Carboxyvinyl)-3-phosphoshikimate => Chorismate. 5-O-(1-Carboxyvinyl)-3-phosphoshikimate <=> Chorismate + Orthophosphate (R01714, EC 4.2.3.5). Catalysed by chorismate synthase: XOO3089.

Tryptophan biosynthesis, chorismate => tryptophan (module M00023, complete in this genome):
Step 1: Chorismate => Anthranilate. Chorismate + Ammonia <=> Anthranilate + Pyruvate + H2O (R00985, EC 4.1.3.27). Catalysed by anthranilate synthase component I: XOO3824; anthranilate synthase component II: XOO3938. Alternatively: Chorismate + L-Glutamine <=> Anthranilate + Pyruvate + L-Glutamate (R00986, EC 4.1.3.27). Catalysed by anthranilate synthase component I: XOO3824; anthranilate synthase component II: XOO3938.
Step 2: Anthranilate <=> N-(5-Phospho-D-ribosyl)anthranilate. N-(5-Phospho-D-ribosyl)anthranilate + Diphosphate <=> Anthranilate + 5-Phospho-alpha-D-ribose 1-diphosphate (R01073, EC 2.4.2.18). Catalysed by anthranilate phosphoribosyltransferase: XOO3936.
Step 3: N-(5-Phospho-D-ribosyl)anthranilate <=> 1-(2-Carboxyphenylamino)-1-deoxy-D-ribulose 5-phosphate (R03509, EC 5.3.1.24). Catalysed by phosphoribosylanthranilate isomerase: XOO3082.
Step 4: 1-(2-Carboxyphenylamino)-1-deoxy-D-ribulose 5-phosphate <=> Indoleglycerol phosphate. 1-(2-Carboxyphenylamino)-1-deoxy-D-ribulose 5-phosphate <=> Indoleglycerol phosphate + CO2 + H2O (R03508, EC 4.1.1.48). Catalysed by indole-3-glycerol phosphate synthase: XOO3935.
Step 5: Indoleglycerol phosphate <=> L-Tryptophan. L-Serine + Indoleglycerol phosphate <=> L-Tryptophan + D-Glyceraldehyde 3-phosphate + H2O (R02722, EC 4.2.1.20). Catalysed by tryptophan synthase alpha chain: XOO3079; tryptophan synthase beta chain: XOO3080.

Phenylalanine biosynthesis, chorismate => phenylpyruvate => phenylalanine (module M00024, complete in this genome):
Step 1: Chorismate <=> Prephenate (R01715, EC 5.4.99.5). Catalysed by chorismate mutase: XOO0670; chorismate mutase / prephenate dehydratase: XOO2267.
Step 2: Prephenate => Phenylpyruvate. Prephenate <=> Phenylpyruvate + H2O + CO2 (R01373, EC 4.2.1.51). Catalysed by chorismate mutase / prephenate dehydratase: XOO2267.
Step 3: Phenylpyruvate <=> L-Phenylalanine. L-Phenylalanine + 2-Oxoglutarate <=> Phenylpyruvate + L-Glutamate (R00694, EC 2.6.1.57, 2.6.1.9). Catalysed by histidinol-phosphate aminotransferase: XOO2120, XOO1122; aromatic-amino-acid transaminase: XOO0017.

Tyrosine biosynthesis, chorismate => HPP => tyrosine (module M00025, complete in this genome):
Step 1: Chorismate <=> Prephenate. Reaction R01715 (XOO0670, XOO2267), as in step 1 of module M00024.
Step 2: Prephenate <=> 3-(4-Hydroxyphenyl)pyruvate. Prephenate + NAD+ <=> 3-(4-Hydroxyphenyl)pyruvate + CO2 + NADH + H+ (R01728, EC 1.3.1.12). Catalysed by prephenate dehydrogenase: XOO1916.
Step 3: 3-(4-Hydroxyphenyl)pyruvate <=> L-Tyrosine. L-Tyrosine + 2-Oxoglutarate <=> 3-(4-Hydroxyphenyl)pyruvate + L-Glutamate (R00734, EC 2.6.1.57, 2.6.1.9). Catalysed by histidinol-phosphate aminotransferase: XOO2120, XOO1122; aromatic-amino-acid transaminase: XOO0017.

Further reactions:
  Prephenate => L-Arogenate. Oxaloacetate + L-Arogenate <=> L-Aspartate + Prephenate (R01731, EC 2.6.1.57). Catalysed by aromatic-amino-acid transaminase: XOO0017.
  L-Arogenate => L-Phenylalanine. L-Arogenate <=> L-Phenylalanine + H2O + CO2 (R00691, EC 4.2.1.51). Catalysed by chorismate mutase / prephenate dehydratase: XOO2267.
  Chorismate => 3-Hydroxybenzoate. Chorismate <=> 3-Hydroxybenzoate + Pyruvate (R10597, EC 4.1.3.45). Catalysed by chorismate lyase / 3-hydroxybenzoate synthase: XOO4072.
  Indoleglycerol phosphate <=> Indole. Indoleglycerol phosphate <=> Indole + D-Glyceraldehyde 3-phosphate (R02340, EC 4.2.1.20). Catalysed by tryptophan synthase alpha chain: XOO3079; tryptophan synthase beta chain: XOO3080.
  Indole => L-Tryptophan. L-Serine + Indole <=> L-Tryptophan + H2O (R00674, EC 4.2.1.20). Catalysed by tryptophan synthase alpha chain: XOO3079; tryptophan synthase beta chain: XOO3080.
  L-Phenylalanine => L-Tyrosine. Tetrahydrobiopterin + L-Phenylalanine + Oxygen <=> Dihydrobiopterin + L-Tyrosine + H2O (R01795, EC 1.14.16.1). Catalysed by phenylalanine-4-hydroxylase: XOO0243.

Modules complete in this genome:
  Shikimate pathway, phosphoenolpyruvate + erythrose-4P => chorismate (M00022)
  Tryptophan biosynthesis, chorismate => tryptophan (M00023)
  Phenylalanine biosynthesis, chorismate => phenylpyruvate => phenylalanine (M00024)
  Tyrosine biosynthesis, chorismate => HPP => tyrosine (M00025)
